pyruvate fermentation to (R)-acetoin II in an organism or community that the file does not name
Subsystem of GCF_000154205.1_ASM15420v1_genomic (zimmmermann-kogadeeva-group/GEMsembler), a genome-scale metabolic model of an organism or community that the file does not name. It holds 7 reactions and 1 gene.

reaction | equation | compartment | EC | gene rule | PMID
pyruvate:pyruvate acetaldehydetransferase (decarboxylating) | 2 Pyruvate + H+ -> CO2 + ALCTT | cytosol | 2.2.1.6, 4.1.3.18 | NZ_DS362242.1_140139_138433 | -
2-Acetolactate pyruvate-lyase (carboxylating) | ALCTT + TPP <-> Pyruvate + 2-Hydroxyethyl-ThPP | cytosol | 2.2.1.6, 4.1.3.18 | NZ_DS362242.1_140139_138433 | -
pyruvate:thiamin diphosphate acetaldehydetransferase (decarboxylating) | Pyruvate + H+ + TPP -> CO2 + 2-Hydroxyethyl-ThPP | cytosol | 2.2.1.6, 4.1.3.18 | NZ_DS362242.1_140139_138433 | -
(S)-2-Aceto-2-hydroxybutanoate pyruvate-lyase (carboxylating) | 2-Hydroxyethyl-ThPP + 2-Oxobutyrate <-> TPP + 2-Aceto-2-hydroxybutanoate | cytosol | 2.2.1.6, 4.1.3.18 | NZ_DS362242.1_140139_138433 | -
(S)-2-Acetolactate pyruvate-lyase (carboxylating) | TPP + (2S)-2-hydroxy-2-methyl-3-oxobutanoate <-> Pyruvate + 2-Hydroxyethyl-ThPP | cytosol | 2.2.1.6, 4.1.3.18 | NZ_DS362242.1_140139_138433 | -
pyruvate:2-oxobutanoate acetaldehydetransferase (decarboxylating) | Pyruvate + H+ + 2-Oxobutyrate -> CO2 + 2-Aceto-2-hydroxybutanoate | cytosol | 2.2.1.6, 4.1.3.18 | NZ_DS362242.1_140139_138433 | -
pyruvate:pyruvate acetaldehydetransferase (decarboxylating) | 2 Pyruvate + H+ -> CO2 + (2S)-2-hydroxy-2-methyl-3-oxobutanoate | cytosol | 2.2.1.6, 4.1.3.18 | NZ_DS362242.1_140139_138433 | -